Glycolysis/gluconeogenesis in Escherichia coli MS 200 1
Subsystem of AGORA2 Escherichia coli MS 200 1, a genome-scale metabolic model of Escherichia coli MS 200 1, version 2.01. It holds 37 reactions and 76 genes.

1. 6-phospho-beta-glucosidase, EC 3.2.1.86
   H2O + Salicin 6-phosphate => 2-(Hydroxymethyl)phenol + D-Glucose 6-phosphate  (cytosol)
   Genes: HMPREF9553_RS18025 or WP_001350137.1 or WP_000643259.1 or WP_000110353.1 or WP_000078752.1 or HMPREF9553_RS03310 or HMPREF9553_RS12490 or WP_000012593.1

2. alpha-D-Glucose 6-phosphate ketol-isomerase, EC 5.3.1.9
   D-Glucose 6-phosphate <=> beta-D-glucose 6-phosphate  (cytosol)
   Genes: WP_001335269.1 or HMPREF9553_RS16485

3. beta-D-Glucose 6-phosphate ketol-isomerase, EC 5.3.1.9
   beta-D-glucose 6-phosphate <=> D-Fructose 6-phosphate  (cytosol)
   Genes: HMPREF9553_RS16485 or WP_001335269.1

4. Phosphofructokinase, EC 2.7.1.11
   ATP + D-Fructose 6-phosphate => ADP + D-Fructose 1,6-bisphosphate + H+  (cytosol)
   Genes: 749550.3.2799_22.peg or 749550.3.3142_23.peg

5. Fructose-Bisphosphate Aldolase, EC 4.1.2.13
   D-Fructose 1,6-bisphosphate <=> Dihydroxyacetone phosphate + Glyceraldehyde 3-phosphate  (cytosol)
   Genes: 749550.3.1567_4.peg or 749550.3.4294_5.peg

6. Triose-Phosphate Isomerase, EC 5.3.1.1
   Dihydroxyacetone phosphate <=> Glyceraldehyde 3-phosphate  (cytosol)
   Genes: 749550.3.2803_45.peg

7. Glyceraldehyde-3-Phosphate Dehydrogenase, EC 1.2.1.12, 1.2.1.59
   Glyceraldehyde 3-phosphate + NAD+ + phosphate <=> 3-Phospho-D-glyceroyl phosphate + H+ + NADH  (cytosol)
   Genes: 749550.3.203_11.peg

8. Acylphosphatase, EC 3.6.1.7
   3-Phospho-D-glyceroyl phosphate + H2O => 3-Phospho-D-glycerate + H+ + phosphate  (cytosol)
   Genes: HMPREF9553_RS0124120

9. Phosphoglycerate Kinase, EC 2.7.2.3
   3-Phospho-D-glycerate + ATP <=> 3-Phospho-D-glyceroyl phosphate + ADP  (cytosol)
   Genes: 749550.3.4293_30.peg

10. Phosphoglycerate Mutase, EC 5.4.2.1, 5.4.2.11, 5.4.2.12
   D-Glycerate 2-phosphate <=> 3-Phospho-D-glycerate  (cytosol)
   Genes: 749550.3.2446_33.peg or 749550.3.3820_33.peg

11. Fructose-Bisphosphatase, EC 3.1.3.11
   D-Fructose 1,6-bisphosphate + H2O => D-Fructose 6-phosphate + phosphate  (cytosol)
   Genes: 749550.3.2809_10.peg or 749550.3.3360_8.peg or 749550.3.4282_10.peg or 749550.3.4283_10.peg

12. Glucose-6-Phosphate Isomerase, EC 5.3.1.9
   D-Glucose 6-phosphate <=> D-Fructose 6-phosphate  (cytosol)
   Genes: 749550.3.1491_27.peg or 749550.3.1492_27.peg

13. phosphoglucomutase, EC 5.4.2.2
   beta D-Glucose 1-phosphate <=> beta-D-glucose 6-phosphate  (cytosol)
   Genes: (HMPREF9553_RS22790 or WP_000775786.1) or (HMPREF9553_RS22790 or WP_000775786.1)

14. Phosphoglucomutase, EC 5.4.2.2, 5.4.2.5, 5.4.2.8
   D-Glucose 1-phosphate <=> D-Glucose 6-phosphate  (cytosol)
   Genes: (WP_001295873.1 or HMPREF9553_RS02245) or (HMPREF9553_RS22790 or WP_000775786.1)

15. Salicin 6 phosphate glucohydrolase, EC 3.2.1.86
   H2O + Salicin 6-phosphate => 2-(Hydroxymethyl)phenol + beta-D-glucose 6-phosphate  (cytosol)
   Genes: HMPREF9553_RS20925 or (WP_000110353.1 or WP_000643259.1 or HMPREF9553_RS18025 or WP_001350137.1 or WP_000012593.1 or HMPREF9553_RS12490 or HMPREF9553_RS03310 or WP_000078752.1) or (HMPREF9553_RS18025 or WP_001350137.1 or WP_000110353.1 or WP_000643259.1 or HMPREF9553_RS03310 or WP_000078752.1 or WP_000012593.1 or HMPREF9553_RS12490)

16. Arbutin 6-phosphate glucohydrolase, EC 3.2.1.86
   Arbutin 6-phosphate + H2O => D-Glucose 6-phosphate + Hydroquinone  (cytosol)
   Genes: WP_000012593.1 or HMPREF9553_RS12490 or HMPREF9553_RS03310 or WP_000078752.1 or WP_000643259.1 or WP_000110353.1 or HMPREF9553_RS18025 or WP_001350137.1

17. Arbutin 6-phosphate glucohydrolase, EC 3.2.1.86
   Arbutin 6-phosphate + H2O => beta-D-glucose 6-phosphate + Hydroquinone  (cytosol)
   Genes: HMPREF9553_RS20925 or (WP_000110353.1 or WP_000643259.1 or HMPREF9553_RS18025 or WP_001350137.1 or WP_000012593.1 or HMPREF9553_RS12490 or HMPREF9553_RS03310 or WP_000078752.1) or (WP_000012593.1 or HMPREF9553_RS12490 or HMPREF9553_RS03310 or WP_000078752.1 or WP_000110353.1 or WP_000643259.1 or WP_001350137.1 or HMPREF9553_RS18025)

18. alpha-D-Hexose 1-phosphate 1,6-phosphomutase
   alpha-D-Hexose 1-phosphate <=> alpha-D-Hexose 6-phosphate  (cytosol)
   Genes: WP_000775786.1 or HMPREF9553_RS22790

19. alcohol dehydrogenase (ethanol), EC 1.1.1.1, 1.1.1.71
   Ethanol + NAD+ <=> Acetaldehyde + H+ + NADH  (cytosol)
   Genes: (WP_000234744.1 or WP_001288714.1 or HMPREF9553_RS23185 or HMPREF9553_RS02180 or HMPREF9553_RS19300 or WP_001058833.1 or WP_001298045.1 or WP_000737379.1 or HMPREF9553_RS20275 or WP_000645215.1 or HMPREF9553_RS19205 or HMPREF9553_RS08635 or HMPREF9553_RS10870) or (HMPREF9553_RS10870 or HMPREF9553_RS08635 or HMPREF9553_RS19205 or WP_000645215.1 or HMPREF9553_RS20275 or WP_000737379.1 or WP_001058833.1 or WP_001298045.1 or HMPREF9553_RS19300 or HMPREF9553_RS02180 or HMPREF9553_RS23185 or WP_001288714.1 or WP_000234744.1)

20. Aldehyde Dehydrogenase (Acetaldehyde, NAD), EC 1.2.1.3, 1.2.1.5
   Acetaldehyde + H2O + NAD+ => Acetate + 2 H+ + NADH  (cytosol)
   Genes: WP_001075696.1 or WP_000183978.1 or WP_000115979.1 or WP_000153502.1

21. Acetyl Coenzyme A Synthetase, EC 6.2.1.1
   Acetate + ATP + CoA => Acetyl-CoA + AMP + Diphosphate  (cytosol)
   Genes: WP_000078223.1 or HMPREF9553_RS16750

22. pyruvate dehydrogenase (dihydrolipoamide) reversible, EC 2.3.1.12
   S-Acetyldihydrolipoamide + CoA <=> Acetyl-CoA + dihydrolipoamide  (cytosol)
   Genes: HMPREF9553_RS11590

23. pyruvate dehydrogenase (dihydrolipoamide dehydrogenase), EC 1.8.1.4
   dihydrolipoamide + NAD+ => H+ + lipoamide + NADH  (cytosol)
   Genes: HMPREF9553_RS11585 or HMPREF9553_RS11585 or HMPREF9553_RS19080

24. aldehyde dehydrogenase D glyceraldehyde NAD
   D-Glyceraldehyde + H2O + NAD+ => D-glycerate + 2 H+ + NADH  (cytosol)
   Genes: WP_000115979.1 or WP_000153502.1 or WP_001075696.1 or WP_000183978.1

25. 6-phospho-beta-glucosidase, EC 3.2.1.86
   6-Phospho-beta-D-glucosyl-(1,4)-D-glucose + H2O => D-Glucose 6-phosphate + D-glucose  (cytosol)
   Genes: (HMPREF9553_RS03310 or WP_000078752.1 or WP_000012593.1 or HMPREF9553_RS12490 or WP_001350137.1 or HMPREF9553_RS18025 or WP_000643259.1 or WP_000110353.1) or (WP_001350137.1 or HMPREF9553_RS18025 or WP_000643259.1 or WP_000110353.1 or WP_000078752.1 or HMPREF9553_RS03310 or HMPREF9553_RS12490 or WP_000012593.1)

26. aldose 1-epimerase (glucose), reversible, EC 5.1.3.3
   beta D-glucose <=> D-glucose  (cytosol)
   Genes: (HMPREF9553_RS06075 or HMPREF9553_RS10855) or HMPREF9553_RS06090

27. Hexokinase (D-Glucose:ATP), EC 2.7.1.1, 2.7.1.2
   ATP + D-glucose => ADP + D-Glucose 6-phosphate + H+  (cytosol)
   Genes: HMPREF9553_RS00670 or WP_000170355.1

28. Enolase, EC 4.2.1.11
   D-Glycerate 2-phosphate <=> H2O + Phosphoenolpyruvate  (cytosol)
   Genes: 749550.3.739_3.peg

29. Pyruvate Kinase, EC 2.7.1.40
   ADP + H+ + Phosphoenolpyruvate => ATP + Pyruvate  (cytosol)
   Genes: 749550.3.1906_36.peg or 749550.3.3194_36.peg

30. L-Lactate Dehydrogenase, EC 1.1.1.27
   L-lactate + NAD+ <=> H+ + NADH + Pyruvate  (cytosol)
   Genes: (HMPREF9553_RS12610 or HMPREF9553_RS18225) or (HMPREF9553_RS18225 or HMPREF9553_RS12610)

31. phosphoenolpyruvate synthase, EC 2.7.9.2
   ATP + H2O + Pyruvate => AMP + 2 H+ + Phosphoenolpyruvate + phosphate  (cytosol)
   Genes: HMPREF9553_RS09005 or WP_000069372.1

32. fructose-1-phosphate kinase, EC 2.7.1.56
   ATP + D-Fructose 1-phosphate => ADP + D-Fructose 1,6-bisphosphate + H+  (cytosol)
   Genes: ((HMPREF9553_RS15625 or WP_000091263.1) and unknown gene) or (HMPREF9553_RS06080 or WP_000053414.1)

33. Glucose-1-phosphatase, irreversible
   D-Glucose 1-phosphate + H2O => D-glucose + phosphate  (cytosol)
   Genes: HMPREF9553_RS13415 or WP_001298594.1

34. glucose-1-phosphate adenylyltransferase, EC 2.7.7.27
   ATP + D-Glucose 1-phosphate + H+ => ADP alpha-D-glucoside(2-) + Diphosphate  (cytosol)
   Genes: unknown gene and (WP_000253975.1 or HMPREF9553_RS09720)

35. ATPD-glucose 6-phosphotransferase, EC 2.7.1.1
   ATP + beta D-glucose => ADP + beta-D-glucose 6-phosphate + H+  (cytosol)
   Genes: HMPREF9553_RS00670 or WP_000170355.1

36. 3-Phospho-D-erythronate hydro-lyase
   3-Phospho-D-erythronate <=> H2O + Phosphoenol-4-deoxy-3-tetrulosonate  (cytosol)
   Genes: HMPREF9553_RS16090 or WP_001255594.1

37. Phosphofructokinase, EC 2.7.1.11
   ATP + D-Tagatose 6-phosphate => ADP + H+ + D-Tagatose 1,6-biphosphate  (cytosol)
   Genes: (unknown gene and (WP_000091263.1 or HMPREF9553_RS15625)) or HMPREF9553_RS10700 or (HMPREF9553_RS06080 or WP_000053414.1)